One subsystem of AGORA2 Streptococcus agalactiae MRI Z1 214, a genome-scale metabolic model of Streptococcus agalactiae MRI Z1 214, version 2.01: 119 reactions and 39 genes.

reaction | equation | compartment | EC | gene rule | PMID
14-methyl-hexa-decanoyl-ACP[acyl-carrier-protein] transferase | 14-methyl-hexa-decanoyl-ACP + CoA ⇌ acyl carrier protein + fa12coa,Anteiso-C17:0 CoA Anteisoheptadecanoyl-CoA | cytosol | 2.3.1.180 | WP_001044784.1 or SAG0162_RS23135 | -
2-methylbutanoyl-CoA[acyl-carrier-protein] transferase | 2-methylbutanoyl-CoA(4-) + acyl carrier protein ⇌ 2-methylbutanoyl-ACP,2-methylbutyryl-ACP + CoA | cytosol | 2.3.1.180 | SAG0162_RS23135 or WP_001044784.1 | -
12-methyl-tetra-decanoyl-ACP[acyl-carrier-protein] transferase | 12-methyl-tetra-decanoyl-ACP + CoA ⇌ acyl carrier protein + fa4coa,Anteiso-C15:0 CoA Anteisopentadecanoyl-CoA | cytosol | 2.3.1.180 | WP_001044784.1 or SAG0162_RS23135 | -
2-methylpropionyl-CoA[acyl-carrier-protein] transferase | acyl carrier protein + isobutyryl-CoA(4-) ⇌ 2-methylpropionyl-ACP,isobutyryl-ACP + CoA | cytosol | 2.3.1.180 | SAG0162_RS23135 or WP_001044784.1 | -
14-methyl-pentadecanoyl-ACP[acyl-carrier-protein] transferase | 14-methyl-pentadecanoyl-ACP + CoA ⇌ acyl carrier protein + fa6coa,Iso-C16:0 CoA Isohexadecanoyl-CoA | cytosol | 2.3.1.180 | WP_001044784.1 or SAG0162_RS23135 | -
15-methyl-hexa-decanoyl-ACP[acyl-carrier-protein] transferase | 15-methyl-hexa-decanoyl-ACP + CoA ⇌ acyl carrier protein + fa11coa, Iso-C17:0 CoA Isoheptadecanoyl-CoA | cytosol | 2.3.1.180 | SAG0162_RS23135 or WP_001044784.1 | -
13-methyl-tetra-decanoyl-ACP[acyl-carrier-protein] transferase | 13-methyl-tetra-decanoyl-ACP + CoA ⇌ acyl carrier protein + fa3coa,Iso-C15:0 CoA Isopentadecanoyl-CoA | cytosol | 2.3.1.180 | SAG0162_RS23135 or WP_001044784.1 | -
12-methyl-tridecanoyl-ACP[acyl-carrier-protein] transferase | 12-methyl-tridecanoyl-ACP + CoA ⇌ acyl carrier protein + fa1coa,Iso-C14:0 CoA Isotetradecanoyl-CoA | cytosol | 2.3.1.180 | SAG0162_RS23135 or WP_001044784.1 | -
3-methylbutanoyl-CoA[acyl-carrier-protein] transferase | acyl carrier protein + Isovaleryl-CoA ⇌ 3-methylbutanoyl-ACP,isovaleryl-ACP + CoA | cytosol | 2.3.1.180 | SAG0162_RS23135 or WP_001044784.1 | -
hexadecanoyl-ACP[acyl-carrier-protein] transferase | CoA + Palmitoyl-ACP (n-C16:0ACP) ⇌ acyl carrier protein + Palmitoyl-CoA (n-C16:0CoA) | cytosol | 2.3.1.180 | WP_001044784.1 or SAG0162_RS23135 | -
stearyl-ACP[acyl-carrier-protein] transferase | CoA + Octadecanoyl-ACP (n-C18:0ACP) ⇌ acyl carrier protein + Stearoyl-CoA (n-C18:0CoA) | cytosol | 2.3.1.180 | SAG0162_RS23135 or WP_001044784.1 | -
tetradecanoyl-ACP[acyl-carrier-protein] transferase | CoA + Myristoyl-ACP (n-C14:0ACP) ⇌ acyl carrier protein + Tetradecanoyl-CoA (n-C14:0CoA) | cytosol | 2.3.1.180 | WP_001044784.1 or SAG0162_RS23135 | -
stearoyl-1-acylglycerol-3-phosphate O-acyltransferase | 1-octadecanoyl-sn-glycerol 3-phosphate + Stearoyl-CoA (n-C18:0CoA) → CoA + 1,2-dioctadecanoyl-sn-glycerol 3-phosphate | cytosol | 2.3.1.51 | - | -
CDP-diacylglycerol synthetase (n-C18:0) | CTP + H+ + 1,2-dioctadecanoyl-sn-glycerol 3-phosphate → CDP-1,2-dioctadecanoylglycerol + Diphosphate | cytosol | 2.7.7.41 | SAG0162_RS15180 or QOR44_RS09075 [WP_000664686.1] or SAG0162_RS13300 | -
Phosphatidylglycerol synthase (n-C18:0) | CDP-1,2-dioctadecanoylglycerol + Glycerol 3-phosphate → CMP + H+ + Phosphatidylglycerophosphate (dioctadecanoyl, n-C18:0) | cytosol | 2.7.8.5 | SAG0162_RS16885 or WP_000239225.1 | -
phosphatidylglycerol phosphate phosphatase (n-C18:0) | H2O + Phosphatidylglycerophosphate (dioctadecanoyl, n-C18:0) → Phosphatidylglycerol (dioctadecanoyl, n-C18:0) + phosphate | cytosol | 3.1.3.27 | SAG0162_RS23540 | -
stearoyl-cardiolipin synthase | 2 Phosphatidylglycerol (dioctadecanoyl, n-C18:0) ⇌ cardiolipin (tetraoctadecanoyl, n-C18:0) + Glycerol | cytosol | 2.7.8.- | SAG0162_RS21165 | -
myristoyl-cardiolipin synthase | 2 Phosphatidylglycerol (ditetradecanoyl, n-C14:0) ⇌ cardiolipin (tetratetradecanoyl, n-C14:0) + Glycerol | cytosol | 2.7.8.- | SAG0162_RS21165 | -
palmitoyl-cardiolipin synthase | 2 Phosphatidylglycerol (dihexadecanoyl, n-C16:0) ⇌ cardiolipin (tetrahexadecanoyl, n-C16:0) + Glycerol | cytosol | 2.7.8.- | SAG0162_RS21165 | -
anteisopentadecanoyl-cardiolipin synthase | 2 Phosphatidylglycerol (12-methyl-tetradecanoyl, anteiso-C15) ⇌ cardiolipin (12-methyl-tetradecanoyl, anteiso-C15) + Glycerol | cytosol | 2.7.8.- | SAG0162_RS21165 | -
anteisoheptadecanoyl-cardiolipin synthase | 2 Phosphatidylglycerol (14-methyl-hexadecanoyl, anteiso-C17) ⇌ cardiolipin (14-methyl-hexadecanoyl, anteiso-C17) + Glycerol | cytosol | 2.7.8.- | SAG0162_RS21165 | -
isotetradecanoyl-cardiolipin synthase | 2 Phosphatidylglycerol (12-methyltridecanoyl, iso-C14) ⇌ cardiolipin (12-methyl-tridecanoyl, iso-C14) + Glycerol | cytosol | 2.7.8.- | SAG0162_RS21165 | -
isopentadecanoyl-cardiolipin synthase | 2 Phosphatidylglycerol (13-methyltetradecanoyl, iso-C15) ⇌ cardiolipin (13-methyl-tetradecanoyl, iso-C15) + Glycerol | cytosol | 2.7.8.- | SAG0162_RS21165 | -
isohexadecanoyl-cardiolipin synthase | 2 Phosphatidylglycerol (14-methylpentadecanoyl, iso-C16) ⇌ cardiolipin (14-methyl-pentadecanoyl, iso-C16) + Glycerol | cytosol | 2.7.8.- | SAG0162_RS21165 | -
isoheptadecanoyl-cardiolipin synthase | 2 Phosphatidylglycerol (15-methyl-hexadecanoyl, iso-C17) ⇌ cardiolipin (15-methyl-hexadecanoyl, iso-C17) + Glycerol | cytosol | 2.7.8.- | SAG0162_RS21165 | -
Glycerol dehydrogenase | Glycerol + NAD+ → glycerone + H+ + NADH | cytosol | 1.1.1.6 | (QOR44_RS09470 [WP_000210838.1] or SAG0162_RS20775 or QOR44_RS01865 [WP_000862118.1] or SAG0162_RS14550) or (QOR44_RS01865 [WP_000862118.1] or SAG0162_RS14550 or SAG0162_RS20775 or QOR44_RS09470 [WP_000210838.1]) | -
Glycerol Kinase | ATP + Glycerol → ADP + Glycerol 3-phosphate + H+ | cytosol | 2.7.1.30 | - | -
glycerol-3-phosphate acyltransferase (C12:0) | Dodecanoyl-ACP (n-C12:0ACP) + Glycerol 3-phosphate → 1-acyl-sn-glycerol 3-phosphate(2-) + acyl carrier protein | cytosol | 2.3.1.15 | WP_001021318.1 or (SAG0162_RS13420 and SAG0162_RS15645) | -
glycerol-3-phosphate acyltransferase (C14:0) | Glycerol 3-phosphate + Myristoyl-ACP (n-C14:0ACP) → 1-tetradecanoyl-sn-glycerol 3-phosphate + acyl carrier protein | cytosol | 2.3.1.15 | WP_001021318.1 or (SAG0162_RS13420 and SAG0162_RS15645) | -
glycerol-3-phosphate acyltransferase (C14:1) | Glycerol 3-phosphate + cis-tetradec-7-enoyl-[acyl-carrier protein] (n-C14:1) → 1-tetradec-7-enoyl-sn-glycerol 3-phosphate + acyl carrier protein | cytosol | 2.3.1.15 | WP_001021318.1 or (SAG0162_RS13420 and SAG0162_RS15645) | -
glycerol-3-phosphate acyltransferase (C16:0) | Glycerol 3-phosphate + Palmitoyl-ACP (n-C16:0ACP) → 1-hexadecanoyl-sn-glycerol 3-phosphate + acyl carrier protein | cytosol | 2.3.1.15 | WP_001021318.1 or (SAG0162_RS15645 and SAG0162_RS13420) | -
glycerol-3-phosphate acyltransferase (C16:1) | Glycerol 3-phosphate + cis-hexadec-9-enoyl-[acyl-carrier protein] (n-C16:1) → 1-hexadec-9-enoyl-sn-glycerol 3-phosphate + acyl carrier protein | cytosol | 2.3.1.15 | WP_001021318.1 or (SAG0162_RS15645 and SAG0162_RS13420) | -
glycerol-3-phosphate acyltransferase (C18:0) | Glycerol 3-phosphate + Octadecanoyl-ACP (n-C18:0ACP) → 1-octadecanoyl-sn-glycerol 3-phosphate + acyl carrier protein | cytosol | 2.3.1.15 | WP_001021318.1 or (SAG0162_RS13420 and SAG0162_RS15645) | -
glycerol-3-phosphate acyltransferase (C18:1) | Glycerol 3-phosphate + cis-octadec-11-enoyl-[acyl-carrier protein] (n-C18:1) → 1-octadec-11-enoyl-sn-glycerol 3-phosphate + acyl carrier protein | cytosol | 2.3.1.15 | WP_001021318.1 or (SAG0162_RS15645 and SAG0162_RS13420) | -
anteisopentadecanoyl-glycerol-3-phosphate O-acyltransferase | fa4coa,Anteiso-C15:0 CoA Anteisopentadecanoyl-CoA + Glycerol 3-phosphate + H+ → 1-anteisopentadecanoyl-sn-glycerol 3-phosphate (12-methyl-tetradecanoyl, anteiso-C15) + CoA | cytosol | 2.3.1.15 | WP_001021318.1 or (SAG0162_RS13420 and SAG0162_RS15645) | -
anteisoheptadecanoyl-glycerol-3-phosphate O-acyltransferase | fa12coa,Anteiso-C17:0 CoA Anteisoheptadecanoyl-CoA + Glycerol 3-phosphate → 1-anteisoheptadecanoyl-sn-glycerol 3-phosphate (14-methyl-hexadecanoyl, anteiso-C17) + CoA | cytosol | 2.3.1.15 | WP_001021318.1 or (SAG0162_RS15645 and SAG0162_RS13420) | -
anteisoheptadecanoyl-1-acylglycerol-3-phosphate O-acyltransferase | 1-anteisoheptadecanoyl-sn-glycerol 3-phosphate (14-methyl-hexadecanoyl, anteiso-C17) + fa12coa,Anteiso-C17:0 CoA Anteisoheptadecanoyl-CoA → CoA + 1,2-dianteisoheptadecanoyl-sn-glycerol 3-phosphate (14-methyl-hexadecanoyl, anteiso-C17) | cytosol | 2.3.1.51 | - | -
anteisoheptadecanoyl-phosphatidate cytidylyltransferase | CTP + H+ + 1,2-dianteisoheptadecanoyl-sn-glycerol 3-phosphate (14-methyl-hexadecanoyl, anteiso-C17) → CDP-1,2-dianteisoheptadecanoylglycerol (14-methyl-hexadecanoyl, anteiso-C17) + Diphosphate | cytosol | 2.7.7.41 | SAG0162_RS13300 or QOR44_RS09075 [WP_000664686.1] or SAG0162_RS15180 | -
anteisoheptadecanoyl-CDPdiacylglycerolsn-glycerol-3-phosphate 3-phosphatidyltransferase | CDP-1,2-dianteisoheptadecanoylglycerol (14-methyl-hexadecanoyl, anteiso-C17) + Glycerol 3-phosphate → CMP + H+ + Phosphatidylglycerophosphate (14-methyl-hexadecanoyl, anteiso-C17) | cytosol | 2.7.8.5 | SAG0162_RS16885 or WP_000239225.1 | -
anteisoheptadecanoyl-Phosphatidylglycerophosphate phosphohydrolase | H2O + Phosphatidylglycerophosphate (14-methyl-hexadecanoyl, anteiso-C17) → Phosphatidylglycerol (14-methyl-hexadecanoyl, anteiso-C17) + phosphate | cytosol | 3.1.3.27 | SAG0162_RS23540 | -
anteisoheptadecanoyl-CDPdiacylglycerol-serine O-phosphatidyltransferase | CDP-1,2-dianteisoheptadecanoylglycerol (14-methyl-hexadecanoyl, anteiso-C17) + L-serine → CMP + H+ + Phosphatidylserine (14-methyl-hexadecanoyl, anteiso-C17) | cytosol | 2.7.8.8 | - | -
anteisoheptadecanoyl-phosphatidylserine decarboxylase | H+ + Phosphatidylserine (14-methyl-hexadecanoyl, anteiso-C17) → CO2 + Phosphatidylethanolamine (14-methyl-hexadecanoyl, anteiso-C17) | cytosol | 4.1.1.65 | - | -
anteisoheptadecanoyl-phosphatidic acid phosphatase | H2O + 1,2-dianteisoheptadecanoyl-sn-glycerol 3-phosphate (14-methyl-hexadecanoyl, anteiso-C17) → 1,2-Dianteisoheptadecanoyl-sn-glycerol + phosphate | cytosol | 3.1.3.4 | - | -
anteisoheptadecanoyl-UDP-glucosyltransferase (monoglucosyl) | 1,2-Dianteisoheptadecanoyl-sn-glycerol + UDPglucose ⇌ H+ + Monoglucosyl-1,2 dianteisoheptadecanoylglycerol + UDP | cytosol | - | - | -
anteisoheptadecanoyl-UDP-glucosyltransferase (diglucosyl) | Monoglucosyl-1,2 dianteisoheptadecanoylglycerol + UDPglucose ⇌ Diglucosyl-1,2 dianteisoheptadecanoylglycerol + H+ + UDP | cytosol | - | - | -
anteisoheptadecanoyl-Diacylglycerol kinase | 1,2-Dianteisoheptadecanoyl-sn-glycerol + ATP → ADP + H+ + 1,2-dianteisoheptadecanoyl-sn-glycerol 3-phosphate (14-methyl-hexadecanoyl, anteiso-C17) | cytosol | 2.7.1.107 | WP_000744285.1 or WP_000833755.1 or SAG0162_RS20600 | -
isotetradecanoyl-glycerol-3-phosphate O-acyltransferase | Glycerol 3-phosphate + H+ + fa1coa,Iso-C14:0 CoA Isotetradecanoyl-CoA → 1-isotetradecanoyl-sn-glycerol 3-phosphate (12-methyl-tridecanoyl, iso-C14) + CoA | cytosol | 2.3.1.15 | WP_001021318.1 or (SAG0162_RS13420 and SAG0162_RS15645) | -
isopentadecanoyl-glycerol-3-phosphate O-acyltransferase | Glycerol 3-phosphate + H+ + fa3coa,Iso-C15:0 CoA Isopentadecanoyl-CoA → 1-isopentadecanoyl-sn-glycerol 3-phosphate (13-methyl-tetradecanoyl, iso-C15) + CoA | cytosol | 2.3.1.15 | WP_001021318.1 or (SAG0162_RS15645 and SAG0162_RS13420) | -
isohexadecanoyl-glycerol-3-phosphate O-acyltransferase | Glycerol 3-phosphate + H+ + fa6coa,Iso-C16:0 CoA Isohexadecanoyl-CoA → 1-isohexadecanoyl-sn-glycerol 3-phosphate (14-methyl-pentadecanoyl, iso-C16) + CoA | cytosol | 2.3.1.15 | WP_001021318.1 or (SAG0162_RS13420 and SAG0162_RS15645) | -
isoheptadecanoyl-glycerol-3-phosphate O-acyltransferase | Glycerol 3-phosphate + fa11coa, Iso-C17:0 CoA Isoheptadecanoyl-CoA → 1-isoheptadecanoyl-sn-glycerol 3-phosphate (15-methyl-hexadecanoyl, iso-C17) + CoA | cytosol | 2.3.1.15 | WP_001021318.1 or (SAG0162_RS15645 and SAG0162_RS13420) | -
isoheptadecanoyl-1-acylglycerol-3-phosphate O-acyltransferase | 1-isoheptadecanoyl-sn-glycerol 3-phosphate (15-methyl-hexadecanoyl, iso-C17) + fa11coa, Iso-C17:0 CoA Isoheptadecanoyl-CoA → CoA + 1,2-diisoheptadecanoyl-sn-glycerol 3-phosphate (15-methyl-hexadecanoyl, iso-C17) | cytosol | 2.3.1.51 | - | -
isoheptadecanoyl-phosphatidate cytidylyltransferase | CTP + H+ + 1,2-diisoheptadecanoyl-sn-glycerol 3-phosphate (15-methyl-hexadecanoyl, iso-C17) → CDP-1,2-diisoheptadecanoylglycerol (15-methyl-hexadecanoyl, iso-C17) + Diphosphate | cytosol | 2.7.7.41 | SAG0162_RS15180 or QOR44_RS09075 [WP_000664686.1] or SAG0162_RS13300 | -
isoheptadecanoyl-CDPdiacylglycerolsn-glycerol-3-phosphate 3-phosphatidyltransferase | CDP-1,2-diisoheptadecanoylglycerol (15-methyl-hexadecanoyl, iso-C17) + Glycerol 3-phosphate → CMP + H+ + Phosphatidylglycerophosphate (15-methyl-hexadecanoyl, iso-C17) | cytosol | 2.7.8.5 | SAG0162_RS16885 or WP_000239225.1 | -
isoheptadecanoyl-Phosphatidylglycerophosphate phosphohydrolase | H2O + Phosphatidylglycerophosphate (15-methyl-hexadecanoyl, iso-C17) → Phosphatidylglycerol (15-methyl-hexadecanoyl, iso-C17) + phosphate | cytosol | 3.1.3.27 | SAG0162_RS23540 | -
isoheptadecanoyl-CDPdiacylglycerol-serine O-phosphatidyltransferase | CDP-1,2-diisoheptadecanoylglycerol (15-methyl-hexadecanoyl, iso-C17) + L-serine → CMP + H+ + Phosphatidylserine (15-methyl-hexadecanoyl, iso-C17) | cytosol | 2.7.8.8 | - | -
isoheptadecanoyl-phosphatidylserine decarboxylase | H+ + Phosphatidylserine (15-methyl-hexadecanoyl, iso-C17) → CO2 + Phosphatidylethanolamine (15-methyl-hexadecanoyl, iso-C17) | cytosol | 4.1.1.65 | - | -
isoheptadecanoyl-phosphatidic acid phosphatase | H2O + 1,2-diisoheptadecanoyl-sn-glycerol 3-phosphate (15-methyl-hexadecanoyl, iso-C17) → 1,2-Diisoheptadecanoyl-sn-glycerol + phosphate | cytosol | 3.1.3.4 | - | -
isoheptadecanoyl-Diacylglycerol kinase | 1,2-Diisoheptadecanoyl-sn-glycerol + ATP → ADP + H+ + 1,2-diisoheptadecanoyl-sn-glycerol 3-phosphate (15-methyl-hexadecanoyl, iso-C17) | cytosol | 2.7.1.107 | WP_000744285.1 or SAG0162_RS20600 or WP_000833755.1 | -
glycerol-3-phosphate cytidylyltransferase | CTP + Glycerol 3-phosphate + H+ → CDPglycerol + Diphosphate | cytosol | 2.7.7.39 | - | -
Glycerol-3-Phosphate Dehydrogenase (NAD) | Glycerol 3-phosphate + NAD+ ⇌ Dihydroxyacetone phosphate + H+ + NADH | cytosol | 1.1.1.94 | SAG0162_RS16220 or SAG0162_RS16220 | -
Alkaline Phosphatase | Dihydroxyacetone phosphate + H2O → glycerone + phosphate | cytosol | 3.1.3.1 | WP_000721263.1 | -
glycerol-3-phosphate dehydrogenase (NADP) | Glycerol 3-phosphate + NADP+ → Dihydroxyacetone phosphate + H+ + NADPH | cytosol | 1.1.1.94 | SAG0162_RS16220 or SAG0162_RS16220 | -
glycerol 3 phosphate oxidase | Glycerol 3-phosphate + O2 → Dihydroxyacetone phosphate + Hydrogen peroxide | cytosol | 1.1.3.21 | WP_000396087.1 or SAG0162_RS18695 | -
Phosphatidylglycerol synthase (n-C12:0) | CDP-1,2-didodecanoylglycerol + Glycerol 3-phosphate → CMP + H+ + Phosphatidylglycerophosphate (didodecanoyl, n-C12:0) | cytosol | 2.7.8.5 | WP_000239225.1 or SAG0162_RS16885 | -
phosphatidylglycerol phosphate phosphatase (n-C14:0) | H2O + Phosphatidylglycerophosphate (didodecanoyl, n-C12:0) → Phosphatidylglycerol (didodecanoyl, n-C12:0) + phosphate | cytosol | 3.1.3.27 | SAG0162_RS23540 | -
Phosphatidylglycerol synthase (n-C14:0) | CDP-1,2-ditetradecanoylglycerol + Glycerol 3-phosphate → CMP + H+ + Phosphatidylglycerophosphate (ditetradecanoyl, n-C14:0) | cytosol | 2.7.8.5 | SAG0162_RS16885 or WP_000239225.1 | -
phosphatidylglycerol phosphate phosphatase (n-C14:0) | H2O + Phosphatidylglycerophosphate (ditetradecanoyl, n-C14:0) → Phosphatidylglycerol (ditetradecanoyl, n-C14:0) + phosphate | cytosol | 3.1.3.27 | SAG0162_RS23540 | -
Phosphatidylglycerol synthase (n-C14:1) | CDP-1,2-ditetradec-7-enoylglycerol + Glycerol 3-phosphate → CMP + H+ + Phosphatidylglycerophosphate (ditetradec-7-enoyl, n-C14:1) | cytosol | 2.7.8.5 | WP_000239225.1 or SAG0162_RS16885 | -
phosphatidylglycerol phosphate phosphatase (n-C14:1) | H2O + Phosphatidylglycerophosphate (ditetradec-7-enoyl, n-C14:1) → Phosphatidylglycerol (ditetradec-7-enoyl, n-C14:1) + phosphate | cytosol | 3.1.3.27 | SAG0162_RS23540 | -
Phosphatidylglycerol synthase (n-C16:0) | CDP-1,2-dihexadecanoylglycerol + Glycerol 3-phosphate → CMP + H+ + Phosphatidylglycerophosphate (dihexadecanoyl, n-C16:0) | cytosol | 2.7.8.5 | SAG0162_RS16885 or WP_000239225.1 | -
phosphatidylglycerol phosphate phosphatase (n-C16:0) | H2O + Phosphatidylglycerophosphate (dihexadecanoyl, n-C16:0) → Phosphatidylglycerol (dihexadecanoyl, n-C16:0) + phosphate | cytosol | 3.1.3.27 | SAG0162_RS23540 | -
Phosphatidylglycerol synthase (n-C16:1) | CDP-1,2-dihexadec-9-enoylglycerol + Glycerol 3-phosphate → CMP + H+ + Phosphatidylglycerophosphate (dihexadec-9-enoyl, n-C16:1) | cytosol | 2.7.8.5 | WP_000239225.1 or SAG0162_RS16885 | -
phosphatidylglycerol phosphate phosphatase (n-C16:1) | H2O + Phosphatidylglycerophosphate (dihexadec-9-enoyl, n-C16:1) → Phosphatidylglycerol (dihexadec-9-enoyl, n-C16:1) + phosphate | cytosol | 3.1.3.27 | SAG0162_RS23540 | -
Phosphatidylglycerol synthase (n-C18:1) | CDP-1,2-dioctadec-11-enoylglycerol + Glycerol 3-phosphate → CMP + H+ + Phosphatidylglycerophosphate (dioctadec-11-enoyl, n-C18:1) | cytosol | 2.7.8.5 | SAG0162_RS16885 or WP_000239225.1 | -
phosphatidylglycerol phosphate phosphatase (n-C18:1) | H2O + Phosphatidylglycerophosphate (dioctadec-11-enoyl, n-C18:1) → Phosphatidylglycerol (dioctadec-11-enoyl, n-C18:1) + phosphate | cytosol | 3.1.3.27 | SAG0162_RS23540 | -
anteisopentadecanoyl-CDPdiacylglycerolsn-glycerol-3-phosphate 3-phosphatidyltransferase | CDP-1,2-dianteisopentadecanoylglycerol (12-methyl-tetradecanoyl, anteiso-C15) + Glycerol 3-phosphate → CMP + H+ + Phosphatidylglycerophosphate (12-methyl-tetradecanoyl, anteiso-C15) | cytosol | 2.7.8.5 | WP_000239225.1 or SAG0162_RS16885 | -
anteisopentadecanoyl-Phosphatidylglycerophosphate phosphohydrolase | H2O + Phosphatidylglycerophosphate (12-methyl-tetradecanoyl, anteiso-C15) → Phosphatidylglycerol (12-methyl-tetradecanoyl, anteiso-C15) + phosphate | cytosol | 3.1.3.27 | SAG0162_RS23540 | -
isotetradecanoyl-CDPdiacylglycerolsn-glycerol-3-phosphate 3-phosphatidyltransferase | CDP-1,2-diisotetradecanoylglycerol (12-methyl-tridecanoyl, iso-C14) + Glycerol 3-phosphate → CMP + H+ + Phosphatidylglycerophosphate (12-methyltridecanoyl, iso-C14) | cytosol | 2.7.8.5 | WP_000239225.1 or SAG0162_RS16885 | -
isotetradecanoyl-Phosphatidylglycerophosphate phosphohydrolase | H2O + Phosphatidylglycerophosphate (12-methyltridecanoyl, iso-C14) → Phosphatidylglycerol (12-methyltridecanoyl, iso-C14) + phosphate | cytosol | 3.1.3.27 | SAG0162_RS23540 | -
isopentadecanoyl-CDPdiacylglycerolsn-glycerol-3-phosphate 3-phosphatidyltransferase | CDP-1,2-diisopentadecanoylglycerol (13-methyl-tetradecanoyl, iso-C15) + Glycerol 3-phosphate → CMP + H+ + Phosphatidylglycerophosphate (13-methyltetradecanoyl, iso-C15) | cytosol | 2.7.8.5 | SAG0162_RS16885 or WP_000239225.1 | -
isopentadecanoyl-Phosphatidylglycerophosphate phosphohydrolase | H2O + Phosphatidylglycerophosphate (13-methyltetradecanoyl, iso-C15) → Phosphatidylglycerol (13-methyltetradecanoyl, iso-C15) + phosphate | cytosol | 3.1.3.27 | SAG0162_RS23540 | -
isohexadecanoyl-CDPdiacylglycerolsn-glycerol-3-phosphate 3-phosphatidyltransferase | CDP-1,2-diisohexadecanoylglycerol (14-methyl-pentadecanoyl, iso-C16) + Glycerol 3-phosphate → CMP + H+ + Phosphatidylglycerophosphate (14-methylpentadecanoyl, iso-C16) | cytosol | 2.7.8.5 | SAG0162_RS16885 or WP_000239225.1 | -
isohexadecanoyl-Phosphatidylglycerophosphate phosphohydrolase | H2O + Phosphatidylglycerophosphate (14-methylpentadecanoyl, iso-C16) → Phosphatidylglycerol (14-methylpentadecanoyl, iso-C16) + phosphate | cytosol | 3.1.3.27 | SAG0162_RS23540 | -
Phosphatidylserine syntase (n-C18:0) | CDP-1,2-dioctadecanoylglycerol + L-serine → CMP + H+ + phosphatidylserine (dioctadecanoyl, n-C18:0) | cytosol | 2.7.8.8 | - | -
Phosphatidylserine decarboxylase (n-C18:0) | H+ + phosphatidylserine (dioctadecanoyl, n-C18:0) → CO2 + phosphatidylethanolamine (dioctadecanoyl, n-C18:0) | cytosol | 4.1.1.65 | - | -
Phosphatidate phosphatase (n-C18:0) | H2O + 1,2-dioctadecanoyl-sn-glycerol 3-phosphate → 1,2-Diacyl-sn-glycerol (dioctadecanoyl, n-C18:0) + phosphate | cytosol | 3.1.3.4 | - | -
diacylglycerol kinase (n-C18:0) | 1,2-Diacyl-sn-glycerol (dioctadecanoyl, n-C18:0) + ATP → ADP + H+ + 1,2-dioctadecanoyl-sn-glycerol 3-phosphate | cytosol | 2.7.1.107 | WP_000744285.1 or SAG0162_RS20600 or WP_000833755.1 | -
apolipoprotein N acyl transferase | Acetyl-CoA + H2O + 2,3,4,5-Tetrahydrodipicolinate ⇌ N Acetyl L 2 amino 6 oxopimelate + CoA | cytosol | 2.3.1.- | 1154877.3.541.peg | -
CTP:D-fructose-6-phosphate 1-phosphotransferase | CTP + D-Fructose 6-phosphate ⇌ CDP + D-Fructose 1,6-bisphosphate + H+ | cytosol | - | SAG0162_RS19330 | -
diacylglycerol kinase (n-C12:0) | 1,2-Diacyl-sn-glycerol (didodecanoyl, n-C12:0) + ATP → ADP + H+ + 1,2-didodecanoyl-sn-glycerol 3-phosphate | cytosol | 2.7.1.107 | WP_000744285.1 or WP_000833755.1 or SAG0162_RS20600 | -
CDP-diacylglycerol synthetase (n-C12:0) | CTP + H+ + 1,2-didodecanoyl-sn-glycerol 3-phosphate → CDP-1,2-didodecanoylglycerol + Diphosphate | cytosol | 2.7.7.41 | QOR44_RS09075 [WP_000664686.1] or SAG0162_RS13300 or SAG0162_RS15180 | -
diacylglycerol kinase (n-C14:0) | 1,2-Diacyl-sn-glycerol (ditetradecanoyl, n-C14:0) + ATP → ADP + H+ + 1,2-ditetradecanoyl-sn-glycerol 3-phosphate | cytosol | 2.7.1.107 | WP_000833755.1 or SAG0162_RS20600 or WP_000744285.1 | -
CDP-diacylglycerol synthetase (n-C14:0) | CTP + H+ + 1,2-ditetradecanoyl-sn-glycerol 3-phosphate → CDP-1,2-ditetradecanoylglycerol + Diphosphate | cytosol | 2.7.7.41 | SAG0162_RS13300 or QOR44_RS09075 [WP_000664686.1] or SAG0162_RS15180 | -
diacylglycerol kinase (n-C14:1) | 1,2-Diacyl-sn-glycerol (ditetradec-7-enoyl, n-C14:1) + ATP → ADP + H+ + 1,2-ditetradec-7-enoyl-sn-glycerol 3-phosphate | cytosol | 2.7.1.107 | WP_000744285.1 or SAG0162_RS20600 or WP_000833755.1 | -
CDP-diacylglycerol synthetase (n-C14:1) | CTP + H+ + 1,2-ditetradec-7-enoyl-sn-glycerol 3-phosphate → CDP-1,2-ditetradec-7-enoylglycerol + Diphosphate | cytosol | 2.7.7.41 | SAG0162_RS15180 or QOR44_RS09075 [WP_000664686.1] or SAG0162_RS13300 | -
diacylglycerol kinase (n-C16:0) | 1,2-Diacyl-sn-glycerol (dihexadecanoyl, n-C16:0) + ATP → ADP + H+ + 1,2-dihexadecanoyl-sn-glycerol 3-phosphate | cytosol | 2.7.1.107 | WP_000744285.1 or WP_000833755.1 or SAG0162_RS20600 | -
CDP-diacylglycerol synthetase (n-C16:0) | CTP + H+ + 1,2-dihexadecanoyl-sn-glycerol 3-phosphate → CDP-1,2-dihexadecanoylglycerol + Diphosphate | cytosol | 2.7.7.41 | QOR44_RS09075 [WP_000664686.1] or SAG0162_RS13300 or SAG0162_RS15180 | -
diacylglycerol kinase (n-C16:1) | 1,2-Diacyl-sn-glycerol (dihexadec-9-enoyl, n-C16:1) + ATP → ADP + H+ + 1,2-dihexadec-9-enoyl-sn-glycerol 3-phosphate | cytosol | 2.7.1.107 | WP_000744285.1 or SAG0162_RS20600 or WP_000833755.1 | -
CDP-diacylglycerol synthetase (n-C16:1) | CTP + H+ + 1,2-dihexadec-9-enoyl-sn-glycerol 3-phosphate → CDP-1,2-dihexadec-9-enoylglycerol + Diphosphate | cytosol | 2.7.7.41 | SAG0162_RS15180 or SAG0162_RS13300 or QOR44_RS09075 [WP_000664686.1] | -
diacylglycerol kinase (n-C18:1) | 1,2-Diacyl-sn-glycerol (dioctadec-11-enoyl, n-C18:1) + ATP → ADP + H+ + 1,2-dioctadec-11-enoyl-sn-glycerol 3-phosphate | cytosol | 2.7.1.107 | WP_000833755.1 or SAG0162_RS20600 or WP_000744285.1 | -
CDP-diacylglycerol synthetase (n-C18:1) | CTP + H+ + 1,2-dioctadec-11-enoyl-sn-glycerol 3-phosphate → CDP-1,2-dioctadec-11-enoylglycerol + Diphosphate | cytosol | 2.7.7.41 | SAG0162_RS15180 or QOR44_RS09075 [WP_000664686.1] or SAG0162_RS13300 | -
Ethanolamine-Phosphate Cytidylyltransferase | (2-Aminoethyl)phosphonate + CTP + H+ → CMP-2-aminoethylphosphonate + Diphosphate | cytosol | 2.7.7.14 | SAG0162_RS19875 | -
Glycerophosphodiester Phosphodiesterase (Glycerophosphocholine) | sn-Glycero-3-phosphocholine + H2O → Choline + Glycerol 3-phosphate + H+ | cytosol | 3.1.4.2, 3.1.4.46 | WP_000942622.1 or SAG0162_RS17905 | -
Choline dehydrogenase (NADP) | Choline + NADP+ ⇌ betaine aldehyde + H+ + NADPH | cytosol | - | SAG0162_RS15815 or SAG0162_RS15810 or WP_001200714.1 | -
Choline Kinase | ATP + Choline → ADP + choline phosphate(1-) + H+ | cytosol | 2.7.1.32 | SAG0162_RS13960 or WP_000659714.1 | -
Glycerophosphodiester phosphodiesterase (Glycerophosphoethanolamine) | sn-Glycero-3-phosphoethanolamine + H2O → Ethanolamine + Glycerol 3-phosphate + H+ | cytosol | 3.1.4.46 | WP_000942622.1 or SAG0162_RS17905 | -
Glycerophosphodiester phosphodiesterase (Glycerophosphoglycerol) | Glycerophosphoglycerol + H2O → Glycerol 3-phosphate + Glycerol + H+ | cytosol | 3.1.4.46 | WP_000942622.1 or SAG0162_RS17905 | -
anteisopentadecanoyl-Diacylglycerol kinase | 1,2-Dianteisopentadecanoyl-sn-glycerol + ATP → ADP + H+ + 1,2-dianteisopentadecanoyl-sn-glycerol 3-phosphate (12-methyl-tetradecanoyl, anteiso-C15) | cytosol | 2.7.1.107 | WP_000744285.1 or WP_000833755.1 or SAG0162_RS20600 | -
anteisopentadecanoyl-phosphatidate cytidylyltransferase | CTP + H+ + 1,2-dianteisopentadecanoyl-sn-glycerol 3-phosphate (12-methyl-tetradecanoyl, anteiso-C15) → CDP-1,2-dianteisopentadecanoylglycerol (12-methyl-tetradecanoyl, anteiso-C15) + Diphosphate | cytosol | 2.7.7.41 | QOR44_RS09075 [WP_000664686.1] or SAG0162_RS13300 or SAG0162_RS15180 | -
isohexadecanoyl-Diacylglycerol kinase | 1,2-Diisohexadecanoyl-sn-glycerol + ATP → ADP + H+ + 1,2-diisohexadecanoyl-sn-glycerol 3-phosphate (14-methyl-pentadecanoyl, iso-C16) | cytosol | 2.7.1.107 | WP_000744285.1 or WP_000833755.1 or SAG0162_RS20600 | -
isohexadecanoyl-phosphatidate cytidylyltransferase | CTP + H+ + 1,2-diisohexadecanoyl-sn-glycerol 3-phosphate (14-methyl-pentadecanoyl, iso-C16) → CDP-1,2-diisohexadecanoylglycerol (14-methyl-pentadecanoyl, iso-C16) + Diphosphate | cytosol | 2.7.7.41 | SAG0162_RS13300 or QOR44_RS09075 [WP_000664686.1] or SAG0162_RS15180 | -
isopentadecanoyl-Diacylglycerol kinase | 1,2-Diisopentadecanoyl-sn-glycerol + ATP → ADP + H+ + 1,2-diisopentadecanoyl-sn-glycerol 3-phosphate (13-methyl-tetradecanoyl, iso-C15) | cytosol | 2.7.1.107 | WP_000833755.1 or SAG0162_RS20600 or WP_000744285.1 | -
isopentadecanoyl-phosphatidate cytidylyltransferase | CTP + H+ + 1,2-diisopentadecanoyl-sn-glycerol 3-phosphate (13-methyl-tetradecanoyl, iso-C15) → CDP-1,2-diisopentadecanoylglycerol (13-methyl-tetradecanoyl, iso-C15) + Diphosphate | cytosol | 2.7.7.41 | SAG0162_RS15180 or SAG0162_RS13300 or QOR44_RS09075 [WP_000664686.1] | -
isotetradecanoyl-Diacylglycerol kinase | 1,2-Diisotetradecanoyl-sn-glycerol + ATP → ADP + H+ + 1,2-diisotetradecanoyl-sn-glycerol 3-phosphate (12-methyl-tridecanoyl, iso-C14) | cytosol | 2.7.1.107 | WP_000744285.1 or SAG0162_RS20600 or WP_000833755.1 | -
isotetradecanoyl-phosphatidate cytidylyltransferase | CTP + H+ + 1,2-diisotetradecanoyl-sn-glycerol 3-phosphate (12-methyl-tridecanoyl, iso-C14) → CDP-1,2-diisotetradecanoylglycerol (12-methyl-tridecanoyl, iso-C14) + Diphosphate | cytosol | 2.7.7.41 | SAG0162_RS15180 or SAG0162_RS13300 or QOR44_RS09075 [WP_000664686.1] | -
Lysolecithin 2,3-acylmutase | 2-Acyl-Sn-Glycero-3-Phosphocholine ⇌ lysophosphatidylcholine | cytosol | - | glmM [WP_000521427.1] or SAG0162_RS14190 | -
CTP:N-methylethanolamine-phosphate cytidylyltransferase | N-methylethanolaminium phosphate(1-) + CTP + H+ ⇌ CDP-N-methylethanolamine + Diphosphate | cytosol | - | SAG0162_RS24590 or WP_001865311.1 | -
Phosphoethanolamine Cytidyltransferase | CTP + O-phosphonatoethanaminium(1-) + H+ → CDP-ethanolamine(1-) + Diphosphate | cytosol | 2.7.7.14 | SAG0162_RS19875 | -
Alkyl Acylglycerol Phosphoethanolamine Transferase | 1-alkyl 2-acylglycerol + CDP-ethanolamine(1-) + H+ → 1-alkyl 2-acylglycerol 3-phosphoethanolamine + CMP + H2O | cytosol | - | WP_000480027.1 or SAG0162_RS18625 | -

Genes: SAG0162_RS23135, WP_001044784.1, WP_000480027.1, SAG0162_RS18625, WP_000721263.1, 1154877.3.541.peg, SAG0162_RS15815, SAG0162_RS15810, WP_001200714.1, SAG0162_RS13960, WP_000659714.1, SAG0162_RS21165, SAG0162_RS19330, WP_000744285.1, WP_000833755.1, SAG0162_RS20600, QOR44_RS09075, SAG0162_RS13300, SAG0162_RS15180, SAG0162_RS19875, WP_001021318.1, SAG0162_RS13420, SAG0162_RS15645, SAG0162_RS16220, WP_000396087.1, SAG0162_RS18695, QOR44_RS09470, SAG0162_RS20775, QOR44_RS01865, SAG0162_RS14550, WP_000942622.1, SAG0162_RS17905, glmM, SAG0162_RS14190, SAG0162_RS24590, WP_001865311.1, SAG0162_RS23540, WP_000239225.1, SAG0162_RS16885

Subsystem: Glycerophospholipid metabolism